Novobiocin biosynthesis - Streptomyces lydicus 103
KEGG pathway slc00401
Organism: Streptomyces lydicus 103 (Prokaryotes > Bacteria > Actinomycetota > Streptomyces)
Derived from the reference map by orthology, which does not show that the pathway is active here.
Only part of this genome's gene assignments is listed here.
Class: Metabolism > Biosynthesis of other secondary metabolites

Reactions
* L-Tyrosine <=> 3-(4-Hydroxyphenyl)pyruvate. L-Tyrosine + 2-Oxoglutarate <=> 3-(4-Hydroxyphenyl)pyruvate + L-Glutamate (R00734, EC 2.6.1.1, 2.6.1.9). Catalysed by aspartate aminotransferase: SL103_02125; histidinol-phosphate aminotransferase: SL103_09010, SL103_09860, SL103_35330.
